P. pastoris model iMT1026 v3 (27410/group-assignment-2021-group-8-malonic-acid-in-k-phaffii): Alanine and Aspartate Metabolism
Organism: Komagataella phaffii GS115
12 reactions and 11 genes.

- 2-Oxoglutarate + L-Alanine ⇌ Pyruvate + L-Glutamate in the mitochondria. L-alanine transaminase, mitochondrial (EC 2.6.1.2), encoded by PAS_chr3_0482.
- 2-Oxoglutarate + L-Aspartate ⇌ L-Glutamate + Oxaloacetate in the mitochondria. aspartate transaminase (EC 2.6.1.1), encoded by PAS_chr1-1_0200.
- H2O + Oxygen + L-Aspartate → Ammonium + H2O2 + Oxaloacetate in the cytosol. L-aspartate oxidase (EC 1.4.3.2), encoded by PAS_chr3_0406.
- 2-Oxoglutarate + L-Aspartate ⇌ L-Glutamate + Oxaloacetate in the cytosol. aspartate transaminase (EC 2.6.1.1), encoded by PAS_chr4_0974.
- 2-Oxoglutarate + L-Alanine ⇌ L-Glutamate + Pyruvate in the cytosol. L-alanine transaminase (EC 2.6.1.2), encoded by PAS_chr3_0482.
- Oxygen + H2O + D-Alanine → H2O2 + Ammonium + Pyruvate in the peroxisome. D-Alanine Oxidase (EC 1.4.3.3), encoded by PAS_chr3_0406.
- Oxygen + Tetracosanoyl-CoA → H2O2 + trans-Tetracosa-2-enoyl-CoA in the peroxisome. Docosanoyl-CoA[x]:oxygen 2-oxidoreductase (EC 1.3.3.6), encoded by PAS_chr1-4_0538.
- H2O + L-Glutamine + ATP + L-Aspartate → Diphosphate + H+ + L-Glutamate + AMP + L-Asparagine in the cytosol. asparagine synthase (glutamine-hydrolysing) (EC 6.3.5.4), encoded by PAS_chr3_0675 or PAS_chr3_0199.
- ATP + L-Aspartate → ADP + 4-Phospho-L-aspartate in the cytosol. aspartate kinase, irreversible (EC 2.7.2.4), encoded by PAS_chr4_0150.
- H+ + NADPH + 4-Phospho-L-aspartate → Phosphate + NADP + L-Aspartate 4-semialdehyde in the cytosol. aspartate-semialdehyde dehydrogenase, irreversible (EC 1.2.1.11), encoded by PAS_chr3_0471.
- 2-Oxoglutarate + L-Aspartate ⇌ Oxaloacetate + L-Glutamate in the peroxisome. aspartate transaminase, peroxisomal (EC 2.6.1.1), encoded by PAS_chr4_0974.
- S-Adenosyl-L-methionine + L-Homocysteine → H+ + L-Methionine + S-Adenosyl-L-homocysteine in the cytosol. homocysteine S-methyltransferase (EC 2.1.1.10), encoded by PAS_chr4_0664 or PAS_chr2-1_0160.